Cardiolipin Biosynthesis CL(i-12:0/a-25:0/i-12:0/i-17:0)[rac] (SMP0371771)

Organism: Homo sapiens
Category: Metabolite Pathway / Metabolic

Summary:
Cardiolipin (CL) is an important component of the inner mitochondrial membrane where it constitutes about 20% of the total lipid composition. It is essential for the optimal function of numerous enzymes that are involved in mitochondrial energy metabolism (Wikipedia). Cardiolipin biosynthesis occurs mainly in the mitochondria, but there also exists an alternative synthesis route for CDP-diacylglycerol that takes place in the endoplasmic reticulum. This second route may supplement this pathway. All membrane-localized enzymes are coloured dark green in the image. First, dihydroxyacetone phosphate (or glycerone phosphate) from glycolysis is used by the cytosolic enzyme glycerol-3-phosphate dehydrogenase [NAD(+)] to synthesize sn-glycerol 3-phosphate. Second, the mitochondrial outer membrane enzyme glycerol-3-phosphate acyltransferase esterifies an acyl-group to the sn-1 position of sn-glycerol 3-phosphate to form 1-acyl-sn-glycerol 3-phosphate (lysophosphatidic acid or LPA). Third, the enzyme 1-acyl-sn-glycerol-3-phosphate acyltransferase converts LPA into phosphatidic acid (PA or 1,2-diacyl-sn-glycerol 3-phosphate) by esterifying an acyl-group to the sn-2 position of the glycerol backbone. PA is then transferred to the inner mitochondrial membrane to continue cardiolipin synthesis. Fourth, magnesium-dependent phosphatidate cytidylyltransferase catalyzes the conversion of PA into CDP-diacylglycerol. Fifth, CDP-diacylglycerol--glycerol-3-phosphate 3-phosphatidyltransferase synthesizes phosphatidylglycerophosphate (PGP). Sixth, phosphatidylglycerophosphatase and protein-tyrosine phosphatase dephosphorylates PGP to form phosphatidylglycerol (PG). Last, cardiolipin synthase catalyzes the synthesis of cardiolipin by transferring a phosphatidyl group from a second CDP-diacylglycerol to PG. It requires a divalent metal cation cofactor.

Proteins:
Glycerol-3-phosphate dehydrogenase [NAD(+)], cytoplasmic (GPD1, P21695); 1-Acyl-sn-glycerol-3-phosphate acyltransferase epsilon (AGPAT5, Q9NUQ2); Phosphatidate cytidylyltransferase 2 (CDS2, O95674); CDP-diacylglycerol--glycerol-3-phosphate 3-phosphatidyltransferase, mitochondrial (PGS1, Q32NB8); Phosphatidylglycerophosphatase and protein-tyrosine phosphatase 1 (PTPMT1, Q8WUK0); Cardiolipin synthase (CRLS1, Q9UJA2); Glycerol-3-phosphate acyltransferase

Genes in the diagram:
GPAM

Metabolites:
Anteisopentacosanoyl-CoA; CDP-DG(i-12:0/a-25:0); CDP-DG(i-12:0/i-17:0); Coenzyme A; Cytidine monophosphate; Cytidine triphosphate; Dihydroxyacetone phosphate; Glycerol 3-phosphate; Hydrogen Ion; Isododecanoyl-CoA; LysoPA(i-12:0/0:0); NAD; NADH; PA(i-12:0/a-25:0); PG(16:0/16:0); PGP(i-12:0/a-25:0); Phosphate; Pyrophosphate; Water

Reactions among these elements:
1. Dihydroxyacetone phosphate + NADH => Glycerol 3-phosphate + NAD; enzyme: Glycerol-3-phosphate dehydrogenase [NAD(+)], cytoplasmic (GPD1)
2. Isododecanoyl-CoA + Glycerol 3-phosphate => Coenzyme A + LysoPA(i-12:0/0:0); enzyme: Glycerol-3-phosphate acyltransferase (GPAM)
3. LysoPA(i-12:0/0:0) + Anteisopentacosanoyl-CoA => PA(i-12:0/a-25:0) + Coenzyme A; enzyme: 1-Acyl-sn-glycerol-3-phosphate acyltransferase epsilon (AGPAT5)
4. Cytidine triphosphate + PA(i-12:0/a-25:0) => Pyrophosphate + CDP-DG(i-12:0/a-25:0); enzyme: Phosphatidate cytidylyltransferase 2 (CDS2)
5. CDP-DG(i-12:0/a-25:0) + Glycerol 3-phosphate => PGP(i-12:0/a-25:0) + Cytidine monophosphate; enzyme: CDP-diacylglycerol--glycerol-3-phosphate 3-phosphatidyltransferase, mitochondrial (PGS1)

References:
PMID 16678169, PMID 21173190, PMID 22409430, PMID 16460752, PMID 24549054, PMID 7772607, PMID 14702039, PMID 17974005